Cardiolipin Biosynthesis CL(18:3(6Z,9Z,12Z)/20:0/20:1(11Z)/20:1(13Z)) (SMP0082077, PW083093)

Organism: Arabidopsis thaliana
Category: Metabolite Pathway / Metabolic

Description
Cardiolipin (CL) is an important component of the inner mitochondrial membrane, and it is essential for the optimal function of numerous enzymes that are involved in mitochondrial energy metabolism (Wikipedia). Cardiolipin biosynthesis occurs mainly in the mitochondria. All membrane-localized enzymes are coloured dark green in the image. First, dihydroxyacetone phosphate (or glycerone phosphate) from glycolysis is used by the chloroplastic enzyme glycerol-3-phosphate dehydrogenase [NAD(+)] to synthesize sn-glycerol 3-phosphate. Second, the mitochondrial enzyme glycerol-3-phosphate acyltransferase esterifies an acyl-group to the sn-1 position of sn-glycerol 3-phosphate to form 1-acyl-sn-glycerol 3-phosphate (lysophosphatidic acid or LPA). Third, the enzyme 1-acyl-sn-glycerol-3-phosphate acyltransferase converts LPA into phosphatidic acid (PA or 1,2-diacyl-sn-glycerol 3-phosphate) by esterifying an acyl-group to the sn-2 position of the glycerol backbone. PA is then transferred to the inner mitochondrial membrane to continue cardiolipin synthesis. Fourth, magnesium-dependent phosphatidate cytidylyltransferase catalyzes the conversion of PA into CDP-diacylglycerol. Fifth, CDP-diacylglycerol--glycerol-3-phosphate 3-phosphatidyltransferase synthesizes phosphatidylglycerophosphate (PGP). Sixth, phosphatidylglycerophosphatase and protein-tyrosine phosphatase dephosphorylates PGP to form phosphatidylglycerol (PG). Last, cardiolipin synthase catalyzes the synthesis of cardiolipin by transferring a phosphatidyl group from a second CDP-diacylglycerol to PG. It requires a divalent metal cation cofactor.

Reactions
1. NADH + Dihydroxyacetone phosphate + Hydrogen Ion => NAD + Glycerol 3-phosphate; catalysed by Glycerol-3-phosphate dehydrogenase [NAD(+)], chloroplastic (DHAPRD)
2. gamma-Linolenoyl-CoA + Glycerol 3-phosphate => Coenzyme A + LPA(18:3(6Z,9Z,12Z)/0:0); catalysed by glycerol-3-phosphate acyltransferase 1 (GPAT1)
3. Eicosanoyl-CoA + LPA(18:3(6Z,9Z,12Z)/0:0) => Coenzyme A + PA(18:3(6Z,9Z,12Z)/20:0); catalysed by 1-acyl-sn-glycerol-3-phosphate acyltransferase 3 (LPAT3)
4. Transport: PA(18:3(6Z,9Z,12Z)/20:0) [Mitochondrial Outer Membrane] => PA(18:3(6Z,9Z,12Z)/20:0) [Mitochondrial Inner Membrane]
5. Cytidine triphosphate + PA(18:3(6Z,9Z,12Z)/20:0) => CDP-DG(18:3(6Z,9Z,12Z)/20:0) + Pyrophosphate; catalysed by Phosphatidate cytidylyltransferase 1 (CDS1); EC 2.7.7.41
6. CDP-DG(18:3(6Z,9Z,12Z)/20:0) + Glycerol 3-phosphate => Cytidine monophosphate + PGP(18:3(6Z,9Z,12Z)/20:0); catalysed by CDP-diacylglycerol--glycerol-3-phosphate 3-phosphatidyltransferase 1, chloroplastic (PGP1); EC 2.7.8.5
7. Water + PGP(18:3(6Z,9Z,12Z)/20:0) => Phosphate + PG(18:3(6Z,9Z,12Z)/20:0); catalysed by Putative dual specificity protein phosphatase DSP8 (AT2G35680)
8. CDP-DG(20:1(11Z)/20:1(13Z)) + PG(18:3(6Z,9Z,12Z)/20:0) => Cytidine monophosphate + CL(18:3(6Z,9Z,12Z)/20:0/20:1(11Z)/20:1(13Z)); catalysed by Cardiolipin synthase (CMP-forming), mitochondrial (CLS)

Linked pathways
Glycolysis via Dihydroxyacetone phosphate

Proteins
Cardiolipin synthase (CMP-forming), mitochondrial (CLS, Q93YW7); Phosphatidate cytidylyltransferase 1 (CDS1, O04928); 1-acyl-sn-glycerol-3-phosphate acyltransferase 3 (LPAT3, Q9SYC8); Putative dual specificity protein phosphatase DSP8 (AT2G35680, Q9ZQP1); glycerol-3-phosphate acyltransferase 1 (GPAT1, Q9SHJ5); CDP-diacylglycerol--glycerol-3-phosphate 3-phosphatidyltransferase 1, chloroplastic (PGP1, O80952); Glycerol-3-phosphate dehydrogenase [NAD(+)] 1, chloroplastic (DHAPRD, Q9SCX9)

Metabolites
CDP-DG(18:3(6Z,9Z,12Z)/20:0); CDP-DG(20:1(11Z)/20:1(13Z)); CL(18:3(6Z,9Z,12Z)/20:0/20:1(11Z)/20:1(13Z)); Coenzyme A; Cytidine monophosphate; Cytidine triphosphate; Dihydroxyacetone phosphate; Eicosanoyl-CoA; Glycerol 3-phosphate; Hydrogen Ion; LPA(18:3(6Z,9Z,12Z)/0:0); NAD; NADH; PA(18:3(6Z,9Z,12Z)/20:0); PG(18:3(6Z,9Z,12Z)/20:0); PGP(18:3(6Z,9Z,12Z)/20:0); Phosphate; Pyrophosphate; Water; gamma-Linolenoyl-CoA

References
PMID 22409430, PMID 22303259, PMID 9628582, PMID 27862469, PMID 14593172, PMID 12897259, PMID 11130712, PMID 14993207, PMID 9085581, PMID 12068104, PMID 10617197